Biosynthesis of amino acids - Allorhizobium ampelinum
KEGG pathway avi01230
Organism: Allorhizobium ampelinum (Prokaryotes > Bacteria > Alphaproteobacteria > Allorhizobium)
Projected from a reference pathway through KEGG orthologs, so not all of it need apply to this organism.
Class: Pathway map

This map presents a modular architecture of the biosynthesis pathways of twenty amino acids, which may be viewed as consisting of the core part and its extensions. The core part is the KEGG module for conversion of three-carbon compounds from glyceraldehyde-3P to pyruvate, together with the pathways around serine and glycine. This KEGG module is the most conserved one in the KEGG MODULE database and is found in almost all the completely sequenced genomes. The extensions are the pathways containing the reaction modules RM001, RM033, RM032, and RM002 for biosynthesis of branched-chain amino acids (left) and basic amino acids (bottom), and the pathways for biosynthesis of histidine and aromatic amino acids (top right). It is interesting to note that the so-called essential amino acids that cannot be synthesized in human and other organisms generally appear in these extensions. Furthermore, the bottom extension of basic amino acids appears to be most divergent containing multiple pathways for lysine biosynthesis and multiple gene sets for arginine biosynthesis.

Valine/isoleucine biosynthesis, pyruvate => valine / 2-oxobutanoate => isoleucine (module M00019, complete in this genome):
Step 1: Pyruvate => (S)-2-Acetolactate. (S)-2-Acetolactate + CO2 <=> 2 Pyruvate (R00226, EC 2.2.1.6). Catalysed by acetolactate synthase I/II/III large subunit: ilvI (Avi_2802), iivG (Avi_2933); acetolactate synthase I/III small subunit: ilvN (Avi_2801).
Step 2: (S)-2-Acetolactate <=> 3-Hydroxy-3-methyl-2-oxobutanoic acid (R05071, EC 1.1.1.86). Catalysed by ketol-acid reductoisomerase: ilvC (Avi_2778).
Step 3: 3-Hydroxy-3-methyl-2-oxobutanoic acid => (R)-2,3-Dihydroxy-3-methylbutanoate. (R)-2,3-Dihydroxy-3-methylbutanoate + NADP+ <=> 3-Hydroxy-3-methyl-2-oxobutanoic acid + NADPH + H+ (R04440, EC 1.1.1.86). Catalysed by ketol-acid reductoisomerase: ilvC.
* Alternative to steps 2-3: (S)-2-Acetolactate => (R)-2,3-Dihydroxy-3-methylbutanoate. (R)-2,3-Dihydroxy-3-methylbutanoate + NADP+ <=> (S)-2-Acetolactate + NADPH + H+ (R04439, EC 1.1.1.86). Catalysed by ketol-acid reductoisomerase: ilvC.
Step 4: (R)-2,3-Dihydroxy-3-methylbutanoate => 3-Methyl-2-oxobutanoic acid. (R)-2,3-Dihydroxy-3-methylbutanoate <=> 3-Methyl-2-oxobutanoic acid + H2O (R04441, EC 4.2.1.9). Catalysed by dihydroxy-acid dehydratase: ilvD (Avi_2414).
Step 5: 3-Methyl-2-oxobutanoic acid <=> L-Valine. L-Valine + 2-Oxoglutarate <=> 3-Methyl-2-oxobutanoic acid + L-Glutamate (R01214, EC 2.6.1.42). Catalysed by branched-chain amino acid aminotransferase: ilvE (Avi_1251), Avi_1393.
Step 6: New starting compound: 2-Oxobutanoate => (S)-2-Aceto-2-hydroxybutanoate. Pyruvate + 2-Oxobutanoate <=> (S)-2-Aceto-2-hydroxybutanoate + CO2 (R08648, EC 2.2.1.6). Catalysed by acetolactate synthase I/II/III large subunit: ilvI, iivG; acetolactate synthase I/III small subunit: ilvN.
Step 7: (S)-2-Aceto-2-hydroxybutanoate <=> (R)-3-Hydroxy-3-methyl-2-oxopentanoate (R05069, EC 1.1.1.86). Catalysed by ketol-acid reductoisomerase: ilvC.
Step 8: (R)-3-Hydroxy-3-methyl-2-oxopentanoate => (R)-2,3-Dihydroxy-3-methylpentanoate. (R)-2,3-Dihydroxy-3-methylpentanoate + NADP+ <=> (R)-3-Hydroxy-3-methyl-2-oxopentanoate + NADPH + H+ (R05068, EC 1.1.1.86). Catalysed by ketol-acid reductoisomerase: ilvC.
Step 9: (R)-2,3-Dihydroxy-3-methylpentanoate => (S)-3-Methyl-2-oxopentanoic acid. (R)-2,3-Dihydroxy-3-methylpentanoate <=> (S)-3-Methyl-2-oxopentanoic acid + H2O (R05070, EC 4.2.1.9). Catalysed by dihydroxy-acid dehydratase: ilvD.
Step 10: (S)-3-Methyl-2-oxopentanoic acid <=> L-Isoleucine. L-Isoleucine + 2-Oxoglutarate <=> (S)-3-Methyl-2-oxopentanoic acid + L-Glutamate (R02199, EC 2.6.1.42). Catalysed by branched-chain amino acid aminotransferase: ilvE, Avi_1393.

Lysine biosynthesis, succinyl-DAP pathway, aspartate => lysine (module M00016, complete in this genome):
Step 1: L-Aspartate => 4-Phospho-L-aspartate. ATP + L-Aspartate <=> ADP + 4-Phospho-L-aspartate (R00480, EC 2.7.2.4). Catalysed by aspartate kinase: lysC (Avi_3957).
Step 2: 4-Phospho-L-aspartate => L-Aspartate 4-semialdehyde. L-Aspartate 4-semialdehyde + Orthophosphate + NADP+ <=> 4-Phospho-L-aspartate + NADPH + H+ (R02291, EC 1.2.1.11). Catalysed by aspartate-semialdehyde dehydrogenase: asd (Avi_4363).
Step 3: L-Aspartate 4-semialdehyde => (2S,4S)-4-Hydroxy-2,3,4,5-tetrahydrodipicolinate. L-Aspartate 4-semialdehyde + Pyruvate <=> (2S,4S)-4-Hydroxy-2,3,4,5-tetrahydrodipicolinate + H2O (R10147, EC 4.3.3.7). Catalysed by 4-hydroxy-tetrahydrodipicolinate synthase: dapA (Avi_0071), dapA (Avi_1432), dapA (Avi_5193), dapA (Avi_5823), dapA (Avi_7258).
Step 4: (2S,4S)-4-Hydroxy-2,3,4,5-tetrahydrodipicolinate => 2,3,4,5-Tetrahydrodipicolinate. 2,3,4,5-Tetrahydrodipicolinate + NAD+ + H2O <=> (2S,4S)-4-Hydroxy-2,3,4,5-tetrahydrodipicolinate + NADH + H+ (R04198, EC 1.17.1.8). Catalysed by 4-hydroxy-tetrahydrodipicolinate reductase: dapB (Avi_0237). Alternatively: 2,3,4,5-Tetrahydrodipicolinate + NADP+ + H2O <=> (2S,4S)-4-Hydroxy-2,3,4,5-tetrahydrodipicolinate + NADPH + H+ (R04199, EC 1.17.1.8). Catalysed by 4-hydroxy-tetrahydrodipicolinate reductase: dapB.
Step 5: 2,3,4,5-Tetrahydrodipicolinate => N-Succinyl-2-L-amino-6-oxoheptanedioate. Succinyl-CoA + 2,3,4,5-Tetrahydrodipicolinate + H2O <=> CoA + N-Succinyl-2-L-amino-6-oxoheptanedioate (R04365, EC 2.3.1.117). Catalysed by 2,3,4,5-tetrahydropyridine-2,6-dicarboxylate N-succinyltransferase: dapD (Avi_0473).
Step 6: N-Succinyl-2-L-amino-6-oxoheptanedioate => N-Succinyl-LL-2,6-diaminoheptanedioate. N-Succinyl-LL-2,6-diaminoheptanedioate + 2-Oxoglutarate <=> N-Succinyl-2-L-amino-6-oxoheptanedioate + L-Glutamate (R04475, EC 2.6.1.17). Catalysed by acetylornithine/N-succinyldiaminopimelate aminotransferase: argD (Avi_0481).
Step 7: N-Succinyl-LL-2,6-diaminoheptanedioate => LL-2,6-Diaminoheptanedioate. N-Succinyl-LL-2,6-diaminoheptanedioate + H2O <=> Succinate + LL-2,6-Diaminoheptanedioate (R02734, EC 3.5.1.18). Catalysed by succinyl-diaminopimelate desuccinylase: dapE (Avi_0474).
Step 8: LL-2,6-Diaminoheptanedioate <=> meso-2,6-Diaminoheptanedioate (R02735, EC 5.1.1.7). Catalysed by diaminopimelate epimerase: dapF (Avi_4198).
Step 9: meso-2,6-Diaminoheptanedioate => L-Lysine. meso-2,6-Diaminoheptanedioate <=> L-Lysine + CO2 (R00451, EC 4.1.1.20). Catalysed by diaminopimelate decarboxylase: lysA (Avi_4020), lysA (Avi_5726).

Histidine biosynthesis, PRPP => histidine (module M00026, complete in this genome):
Step 1: 5-Phospho-alpha-D-ribose 1-diphosphate => 1-(5-Phospho-D-ribosyl)-ATP. 1-(5-Phospho-D-ribosyl)-ATP + Diphosphate <=> ATP + 5-Phospho-alpha-D-ribose 1-diphosphate (R01071, EC 2.4.2.17). Catalysed by ATP phosphoribosyltransferase: hisG (Avi_5794); ATP phosphoribosyltransferase regulatory subunit: hisS (Avi_5795).
Step 2: 1-(5-Phospho-D-ribosyl)-ATP => Phosphoribosyl-AMP. 1-(5-Phospho-D-ribosyl)-ATP + H2O <=> Phosphoribosyl-AMP + Diphosphate (R04035, EC 3.6.1.31). Catalysed by phosphoribosyl-ATP pyrophosphohydrolase: hisE (Avi_0038).
Step 3: Phosphoribosyl-AMP => 5-(5-Phospho-D-ribosylaminoformimino)-1-(5-phosphoribosyl)-imidazole-4-carboxamide. Phosphoribosyl-AMP + H2O <=> 5-(5-Phospho-D-ribosylaminoformimino)-1-(5-phosphoribosyl)-imidazole-4-carboxamide (R04037, EC 3.5.4.19). Catalysed by phosphoribosyl-AMP cyclohydrolase: hisI (Avi_2205).
Step 4: 5-(5-Phospho-D-ribosylaminoformimino)-1-(5-phosphoribosyl)-imidazole-4-carboxamide <=> N-(5'-Phospho-D-1'-ribulosylformimino)-5-amino-1-(5''-phospho-D-ribosyl)-4-imidazolecarboxamide (R04640, EC 5.3.1.16). Catalysed by phosphoribosylformimino-5-aminoimidazole carboxamide ribotide isomerase: hisA (Avi_0036).
Step 5: N-(5'-Phospho-D-1'-ribulosylformimino)-5-amino-1-(5''-phospho-D-ribosyl)-4-imidazolecarboxamide => D-erythro-1-(Imidazol-4-yl)glycerol 3-phosphate. N-(5'-Phospho-D-1'-ribulosylformimino)-5-amino-1-(5''-phospho-D-ribosyl)-4-imidazolecarboxamide + L-Glutamine <=> D-erythro-1-(Imidazol-4-yl)glycerol 3-phosphate + 1-(5'-Phosphoribosyl)-5-amino-4-imidazolecarboxamide + L-Glutamate (R04558, EC 4.3.2.10). Catalysed by imidazole glycerol-phosphate synthase subunit HisF: hisF (Avi_0037); imidazole glycerol-phosphate synthase subunit HisH: hisH (Avi_0035).
Step 6: D-erythro-1-(Imidazol-4-yl)glycerol 3-phosphate => 3-(Imidazol-4-yl)-2-oxopropyl phosphate. D-erythro-1-(Imidazol-4-yl)glycerol 3-phosphate <=> 3-(Imidazol-4-yl)-2-oxopropyl phosphate + H2O (R03457, EC 4.2.1.19). Catalysed by imidazoleglycerol-phosphate dehydratase: hisB (Avi_0033).
Step 7: 3-(Imidazol-4-yl)-2-oxopropyl phosphate => L-Histidinol phosphate. L-Histidinol phosphate + 2-Oxoglutarate <=> 3-(Imidazol-4-yl)-2-oxopropyl phosphate + L-Glutamate (R03243, EC 2.6.1.9). Catalysed by histidinol-phosphate aminotransferase: hisC (Avi_1423), hisC (Avi_2955), hisC (Avi_4034), hisC (Avi_9607).
Step 8: L-Histidinol phosphate => L-Histidinol. L-Histidinol phosphate + H2O <=> L-Histidinol + Orthophosphate (R03013, EC 3.1.3.15). Catalysed by histidinol-phosphatase (PHP family): Avi_7588; histidinol-phosphatase: Avi_3743.
Step 9: L-Histidinol => L-Histidinal. L-Histidinol + NAD+ <=> L-Histidinal + NADH + H+ (R03012, EC 1.1.1.23). Catalysed by histidinol dehydrogenase: hisD (Avi_0643).
Step 10: L-Histidinal => L-Histidine. L-Histidinal + H2O + NAD+ <=> L-Histidine + NADH + H+ (R01163, EC 1.1.1.23). Catalysed by histidinol dehydrogenase: hisD.

Shikimate pathway, phosphoenolpyruvate + erythrose-4P => chorismate (module M00022, complete in this genome):
Step 1: Phosphoenolpyruvate + D-Erythrose 4-phosphate => 2-Dehydro-3-deoxy-D-arabino-heptonate 7-phosphate. Phosphoenolpyruvate + D-Erythrose 4-phosphate + H2O <=> 2-Dehydro-3-deoxy-D-arabino-heptonate 7-phosphate + Orthophosphate (R01826, EC 2.5.1.54). Catalysed by 3-deoxy-7-phosphoheptulonate synthase: dhs (Avi_2087).
Step 2: 2-Dehydro-3-deoxy-D-arabino-heptonate 7-phosphate => 3-Dehydroquinate. 2-Dehydro-3-deoxy-D-arabino-heptonate 7-phosphate <=> 3-Dehydroquinate + Orthophosphate (R03083, EC 4.2.3.4). Catalysed by 3-dehydroquinate synthase: aroB (Avi_4051).
Step 3: 3-Dehydroquinate => 3-Dehydroshikimate. 3-Dehydroquinate <=> 3-Dehydroshikimate + H2O (R03084, EC 4.2.1.10). Catalysed by 3-dehydroquinate dehydratase II: aroQ (Avi_1789), aroQ (Avi_5453).
Step 4: 3-Dehydroshikimate => Shikimate. Shikimate + NADP+ <=> 3-Dehydroshikimate + NADPH + H+ (R02413, EC 1.1.1.25). Catalysed by shikimate dehydrogenase: aroE (Avi_0004).
Step 5: Shikimate => Shikimate 3-phosphate. ATP + Shikimate <=> ADP + Shikimate 3-phosphate (R02412, EC 2.7.1.71). Catalysed by shikimate kinase: aroK (Avi_4053).
Step 6: Shikimate 3-phosphate => 5-O-(1-Carboxyvinyl)-3-phosphoshikimate. Phosphoenolpyruvate + Shikimate 3-phosphate <=> Orthophosphate + 5-O-(1-Carboxyvinyl)-3-phosphoshikimate (R03460, EC 2.5.1.19). Catalysed by 3-phosphoshikimate 1-carboxyvinyltransferase: aroA (Avi_0955).
Step 7: 5-O-(1-Carboxyvinyl)-3-phosphoshikimate => Chorismate. 5-O-(1-Carboxyvinyl)-3-phosphoshikimate <=> Chorismate + Orthophosphate (R01714, EC 4.2.3.5). Catalysed by chorismate synthase: aroC (Avi_1015).

Tryptophan biosynthesis, chorismate => tryptophan (module M00023, complete in this genome):
Step 1: Chorismate => Anthranilate. Chorismate + Ammonia <=> Anthranilate + Pyruvate + H2O (R00985, EC 4.1.3.27). Catalysed by anthranilate synthase: trpEG (Avi_3259). Alternatively: Chorismate + L-Glutamine <=> Anthranilate + Pyruvate + L-Glutamate (R00986, EC 4.1.3.27). Catalysed by anthranilate synthase: trpEG.
Step 2: Anthranilate => N-(5-Phospho-D-ribosyl)anthranilate. N-(5-Phospho-D-ribosyl)anthranilate + Diphosphate <=> Anthranilate + 5-Phospho-alpha-D-ribose 1-diphosphate (R01073, EC 2.4.2.18). Catalysed by anthranilate phosphoribosyltransferase: trpD (Avi_2566).
Step 3: N-(5-Phospho-D-ribosyl)anthranilate <=> 1-(2-Carboxyphenylamino)-1-deoxy-D-ribulose 5-phosphate (R03509, EC 5.3.1.24). Catalysed by phosphoribosylanthranilate isomerase: trpF (Avi_0019).
Step 4: 1-(2-Carboxyphenylamino)-1-deoxy-D-ribulose 5-phosphate => Indoleglycerol phosphate. 1-(2-Carboxyphenylamino)-1-deoxy-D-ribulose 5-phosphate <=> Indoleglycerol phosphate + CO2 + H2O (R03508, EC 4.1.1.48). Catalysed by indole-3-glycerol phosphate synthase: trpC (Avi_2567).
Step 5: Indoleglycerol phosphate => L-Tryptophan. L-Serine + Indoleglycerol phosphate <=> L-Tryptophan + D-Glyceraldehyde 3-phosphate + H2O (R02722, EC 4.2.1.20). Catalysed by tryptophan synthase alpha chain: trpA (Avi_0021); tryptophan synthase beta chain: trpB (Avi_0020).

Ornithine biosynthesis, glutamate => ornithine (module M00028, complete in this genome):
Step 1: L-Glutamate => N-Acetyl-L-glutamate. Acetyl-CoA + L-Glutamate <=> CoA + N-Acetyl-L-glutamate (R00259, EC 2.3.1.1). Catalysed by glutamate N-acetyltransferase / amino-acid N-acetyltransferase: argJ (Avi_3979).
Step 2: N-Acetyl-L-glutamate => N-Acetyl-L-glutamate 5-phosphate. ATP + N-Acetyl-L-glutamate <=> ADP + N-Acetyl-L-glutamate 5-phosphate (R02649, EC 2.7.2.8). Catalysed by acetylglutamate kinase: argB (Avi_0464).
Step 3: N-Acetyl-L-glutamate 5-phosphate => N-Acetyl-L-glutamate 5-semialdehyde. N-Acetyl-L-glutamate 5-semialdehyde + Orthophosphate + NADP+ <=> N-Acetyl-L-glutamate 5-phosphate + NADPH + H+ (R03443, EC 1.2.1.38). Catalysed by N-acetyl-gamma-glutamyl-phosphate reductase: argC (Avi_1674).
Step 4: N-Acetyl-L-glutamate 5-semialdehyde => N-Acetylornithine. N-Acetylornithine + 2-Oxoglutarate <=> N-Acetyl-L-glutamate 5-semialdehyde + L-Glutamate (R02283, EC 2.6.1.11). Catalysed by acetylornithine/N-succinyldiaminopimelate aminotransferase: argD.
Step 5: N-Acetylornithine => L-Ornithine. N-Acetylornithine + H2O <=> Acetate + L-Ornithine (R00669, EC 3.5.1.16). Catalysed by acetylornithine deacetylase: argE (Avi_5675). Alternatively: N-Acetylornithine + L-Glutamate <=> L-Ornithine + N-Acetyl-L-glutamate (R02282, EC 2.3.1.35). Catalysed by glutamate N-acetyltransferase / amino-acid N-acetyltransferase: argJ.

Glycolysis, core module involving three-carbon compounds (module M00002, complete in this genome):
Step 1: Glycerone phosphate <=> D-Glyceraldehyde 3-phosphate. D-Glyceraldehyde 3-phosphate <=> Glycerone phosphate (R01015, EC 5.3.1.1). Catalysed by triosephosphate isomerase (TIM): tpiA (Avi_2230).
Step 2: D-Glyceraldehyde 3-phosphate <=> 3-Phospho-D-glyceroyl phosphate. D-Glyceraldehyde 3-phosphate + Orthophosphate + NAD+ <=> 3-Phospho-D-glyceroyl phosphate + NADH + H+ (R01061, EC 1.2.1.12). Catalysed by glyceraldehyde 3-phosphate dehydrogenase (phosphorylating): gapA (Avi_3637).
Step 3: 3-Phospho-D-glyceroyl phosphate <=> 3-Phospho-D-glycerate. ATP + 3-Phospho-D-glycerate <=> ADP + 3-Phospho-D-glyceroyl phosphate (R01512, EC 2.7.2.3). Catalysed by phosphoglycerate kinase: pgk (Avi_3651).
Step 4: 3-Phospho-D-glycerate <=> 2-Phospho-D-glycerate. 2-Phospho-D-glycerate <=> 3-Phospho-D-glycerate (R01518, EC 5.4.2.11). Catalysed by 2,3-bisphosphoglycerate-dependent phosphoglycerate mutase: Avi_0235.
Step 5: 2-Phospho-D-glycerate <=> Phosphoenolpyruvate. 2-Phospho-D-glycerate <=> Phosphoenolpyruvate + H2O (R00658, EC 4.2.1.11). Catalysed by enolase 1/2/3: eno (Avi_2109).
Step 6: Phosphoenolpyruvate => Pyruvate. ATP + Pyruvate <=> ADP + Phosphoenolpyruvate (R00200, EC 2.7.1.40). Catalysed by pyruvate kinase: pykA (Avi_1206), pykA (Avi_3690), Avi_5923, pykA (Avi_9118).

Threonine biosynthesis, aspartate => homoserine => threonine (module M00018, complete in this genome):
Step 1: L-Aspartate => 4-Phospho-L-aspartate. Reaction R00480 (lysC), as in step 1 of module M00016.
Step 2: 4-Phospho-L-aspartate => L-Aspartate 4-semialdehyde. Reaction R02291 (asd), as in step 2 of module M00016.
Step 3: L-Aspartate 4-semialdehyde => L-Homoserine. L-Homoserine + NAD+ <=> L-Aspartate 4-semialdehyde + NADH + H+ (R01773, EC 1.1.1.3). Catalysed by homoserine dehydrogenase: hom (Avi_2279). Alternatively: L-Homoserine + NADP+ <=> L-Aspartate 4-semialdehyde + NADPH + H+ (R01775, EC 1.1.1.3). Catalysed by homoserine dehydrogenase: hom.
Step 4: L-Homoserine => O-Phospho-L-homoserine. ATP + L-Homoserine <=> ADP + O-Phospho-L-homoserine (R01771, EC 2.7.1.39). Catalysed by phosphoserine / homoserine phosphotransferase: Avi_1112; homoserine kinase type II: thrB (Avi_1059).
Step 5: O-Phospho-L-homoserine => L-Threonine. O-Phospho-L-homoserine + H2O <=> L-Threonine + Orthophosphate (R01466, EC 4.2.3.1). Catalysed by threonine synthase: thrC (Avi_1075).

Pentose phosphate pathway, non-oxidative phase, fructose-6P => ribose-5P (module M00007, complete in this genome):
Step 1: D-Fructose 6-phosphate + D-Glyceraldehyde 3-phosphate <=> D-Erythrose 4-phosphate + D-Xylulose 5-phosphate (R01067, EC 2.2.1.1). Catalysed by transketolase: tktA (Avi_3638).
Step 2: D-Erythrose 4-phosphate + D-Fructose 6-phosphate <=> Sedoheptulose 7-phosphate + D-Glyceraldehyde 3-phosphate. Sedoheptulose 7-phosphate + D-Glyceraldehyde 3-phosphate <=> D-Erythrose 4-phosphate + D-Fructose 6-phosphate (R08575, EC 2.2.1.2). Catalysed by transaldolase: tal (Avi_3850).
Step 3: Sedoheptulose 7-phosphate + D-Glyceraldehyde 3-phosphate <=> D-Ribose 5-phosphate + D-Xylulose 5-phosphate (R01641, EC 2.2.1.1). Catalysed by transketolase: tktA.
Step 4: D-Xylulose 5-phosphate <=> D-Ribulose 5-phosphate. D-Ribulose 5-phosphate <=> D-Xylulose 5-phosphate (R01529, EC 5.1.3.1). Catalysed by ribulose-phosphate 3-epimerase: rpe (Avi_2419).
Step 5: D-Ribulose 5-phosphate <=> D-Ribose 5-phosphate. D-Ribose 5-phosphate <=> D-Ribulose 5-phosphate (R01056, EC 5.3.1.6). Catalysed by ribose 5-phosphate isomerase A: rpiA (Avi_2081).

Serine biosynthesis, glycerate-3P => serine (module M00020, complete in this genome):
Step 1: 3-Phospho-D-glycerate <=> 3-Phosphonooxypyruvate. 3-Phospho-D-glycerate + NAD+ <=> 3-Phosphonooxypyruvate + NADH + H+ (R01513, EC 1.1.1.95). Catalysed by D-3-phosphoglycerate dehydrogenase / 2-oxoglutarate reductase: serA (Avi_3595), serA (Avi_7079).
Step 2: 3-Phosphonooxypyruvate <=> O-Phospho-L-serine. O-Phospho-L-serine + 2-Oxoglutarate <=> 3-Phosphonooxypyruvate + L-Glutamate (R04173, EC 2.6.1.52). Catalysed by phosphoserine aminotransferase: serC (Avi_3596).
Step 3: O-Phospho-L-serine => L-Serine. O-Phospho-L-serine + H2O <=> L-Serine + Orthophosphate (R00582, EC 3.1.3.3). Catalysed by phosphoserine phosphatase: Avi_0808, serB (Avi_2809); phosphoserine / homoserine phosphotransferase: Avi_1112.

Citrate cycle, first carbon oxidation, oxaloacetate => 2-oxoglutarate (module M00010, complete in this genome):
Step 1: Oxaloacetate + Acetyl-CoA => Citrate. Citrate + CoA <=> Acetyl-CoA + H2O + Oxaloacetate (R00351, EC 2.3.3.1). Catalysed by citrate synthase: cisY (Avi_2563).
Step 2: Citrate => Isocitrate. Citrate <=> cis-Aconitate + H2O (R01325, EC 4.2.1.3). Catalysed by aconitate hydratase: acnA (Avi_4187). Then: Isocitrate <=> cis-Aconitate + H2O (R01900, EC 4.2.1.3). Catalysed by aconitate hydratase: acnA. Alternatively: Citrate <=> Isocitrate (R01324, EC 4.2.1.3). Catalysed by aconitate hydratase: acnA.
Step 3: Isocitrate => 2-Oxoglutarate. Isocitrate + NADP+ <=> Oxalosuccinate + NADPH + H+ (R01899, EC 1.1.1.42). Catalysed by isocitrate dehydrogenase: icdA (Avi_1913). Then: Oxalosuccinate <=> 2-Oxoglutarate + CO2 (R00268, EC 1.1.1.42). Catalysed by isocitrate dehydrogenase: icdA. Alternatively: Isocitrate + NADP+ <=> 2-Oxoglutarate + CO2 + NADPH + H+ (R00267, EC 1.1.1.42). Catalysed by isocitrate dehydrogenase: icdA.

Proline biosynthesis, glutamate => proline (module M00015, complete in this genome):
Step 1: L-Glutamate => L-Glutamyl 5-phosphate. ATP + L-Glutamate <=> ADP + L-Glutamyl 5-phosphate (R00239, EC 2.7.2.11). Catalysed by glutamate 5-kinase: proB (Avi_4281).
Step 2: L-Glutamyl 5-phosphate => L-Glutamate 5-semialdehyde. L-Glutamate 5-semialdehyde + Orthophosphate + NADP+ <=> L-Glutamyl 5-phosphate + NADPH + H+ (R03313, EC 1.2.1.41). Catalysed by glutamate-5-semialdehyde dehydrogenase: proA (Avi_4280).
Step 3: L-Glutamate 5-semialdehyde => (S)-1-Pyrroline-5-carboxylate. L-Glutamate 5-semialdehyde <=> (S)-1-Pyrroline-5-carboxylate + H2O (R03314). Non-enzymatic.
Step 4: (S)-1-Pyrroline-5-carboxylate => L-Proline. L-Proline + NADP+ <=> (S)-1-Pyrroline-5-carboxylate + NADPH + H+ (R01251, EC 1.5.1.2). Catalysed by pyrroline-5-carboxylate reductase: proC (Avi_3168), proC (Avi_9249).

Arginine biosynthesis, ornithine => arginine (module M00844, complete in this genome):
Step 1: Carbamoyl phosphate + L-Ornithine => L-Citrulline. Carbamoyl phosphate + L-Ornithine <=> Orthophosphate + L-Citrulline (R01398, EC 2.1.3.3). Catalysed by ornithine carbamoyltransferase: argF (Avi_0479).
Step 2: L-Citrulline + L-Aspartate => N-(L-Arginino)succinate. ATP + L-Citrulline + L-Aspartate <=> AMP + Diphosphate + N-(L-Arginino)succinate (R01954, EC 6.3.4.5). Catalysed by argininosuccinate synthase: argG (Avi_3331), argG (Avi_4161).
Step 3: N-(L-Arginino)succinate => L-Arginine + Fumarate. N-(L-Arginino)succinate <=> Fumarate + L-Arginine (R01086, EC 4.3.2.1). Catalysed by argininosuccinate lyase: argH (Avi_4017).

Cysteine biosynthesis, serine => cysteine (module M00021, complete in this genome):
Step 1: L-Serine => O-Acetyl-L-serine. L-Serine + Acetyl-CoA <=> O-Acetyl-L-serine + CoA (R00586, EC 2.3.1.30). Catalysed by serine O-acetyltransferase: cysE (Avi_2542).
Step 2: O-Acetyl-L-serine + Hydrogen sulfide => L-Cysteine. O-Acetyl-L-serine + Hydrogen sulfide <=> L-Cysteine + Acetate (R00897, EC 2.5.1.47). Catalysed by cysteine synthase: cysK (Avi_0364), cysK (Avi_1879).

Methionine biosynthesis, aspartate => homoserine => methionine (module M00017, partly present):
Step 1: L-Aspartate => 4-Phospho-L-aspartate. Reaction R00480 (lysC), as in step 1 of module M00016.
Step 2: 4-Phospho-L-aspartate => L-Aspartate 4-semialdehyde. Reaction R02291 (asd), as in step 2 of module M00016.
Step 3: L-Aspartate 4-semialdehyde => L-Homoserine. Reaction R01773 (hom), as in step 3 of module M00018. Alternatively: Reaction R01775 (hom), as in step 3 of module M00018.
Step 4: L-Homoserine => O-Succinyl-L-homoserine. Succinyl-CoA + L-Homoserine <=> CoA + O-Succinyl-L-homoserine (R01777, EC 2.3.1.46). Catalysed by homoserine O-succinyltransferase/O-acetyltransferase: metA (Avi_4253).
Step 5: O-Succinyl-L-homoserine => L-Cystathionine. Reaction R03260. No gene is listed for this step.
Step 6: From the product of step 3: L-Homoserine => O-Phospho-L-homoserine. Reaction R01771 (Avi_1112, thrB), as in step 4 of module M00018.
Step 7: O-Phospho-L-homoserine => L-Cystathionine. Reaction R13363. No gene is listed for this step.
Step 8: L-Cystathionine => L-Homocysteine. L-Cystathionine + H2O <=> L-Homocysteine + Ammonia + Pyruvate (R01286, EC 4.4.1.13). Catalysed by cysteine-S-conjugate beta-lyase: metC (Avi_2549).
Step 9: L-Homocysteine => L-Methionine. 5-Methyltetrahydrofolate + L-Homocysteine <=> Tetrahydrofolate + L-Methionine (R00946, EC 2.1.1.13). Catalysed by 5-methyltetrahydrofolate--homocysteine methyltransferase: metH (Avi_2966).

Phenylalanine biosynthesis, chorismate => phenylpyruvate => phenylalanine (module M00024, partly present):
Step 1: Chorismate <=> Prephenate (R01715, EC 5.4.99.5). Catalysed by chorismate mutase: tyrA (Avi_4204).
Step 2: Prephenate => Phenylpyruvate. Prephenate <=> Phenylpyruvate + H2O + CO2 (R01373, EC 4.2.1.51, 4.2.1.91). Catalysed by cyclohexadienyl dehydratase: Avi_0614; prephenate dehydratase: pheA (Avi_0105).
Step 3: Phenylpyruvate => L-Phenylalanine. L-Phenylalanine + 2-Oxoglutarate <=> Phenylpyruvate + L-Glutamate (R00694, EC 2.6.1.1, 2.6.1.9). Catalysed by aspartate aminotransferase: aatA (Avi_1056), aatA (Avi_3150), aatA (Avi_7660); aspartate aminotransferase: Avi_7524; histidinol-phosphate aminotransferase: hisC.

Isoleucine biosynthesis, pyruvate => 2-oxobutanoate (module M00535, partly present):
Step 1: Pyruvate => (R)-2-Methylmalate. Reaction R07399. No gene is listed for this step.
Step 2: (R)-2-Methylmalate => 2-Methylmaleate. (R)-2-Methylmalate <=> 2-Methylmaleate + H2O (R03896, EC 4.2.1.35). Catalysed by 3-isopropylmalate/(R)-2-methylmalate dehydratase large subunit: leuC (Avi_4223), leuC (Avi_9636); 3-isopropylmalate/(R)-2-methylmalate dehydratase small subunit: leuD (Avi_4358), leuD (Avi_9634).
Step 3: 2-Methylmaleate => D-erythro-3-Methylmalate. 2-Methylmaleate + H2O <=> D-erythro-3-Methylmalate (R03898, EC 4.2.1.35). Catalysed by 3-isopropylmalate/(R)-2-methylmalate dehydratase large subunit: leuC; 3-isopropylmalate/(R)-2-methylmalate dehydratase small subunit: leuD.
Step 4: D-erythro-3-Methylmalate => 2-Oxobutanoate. 2-Oxobutanoate + CO2 + NADH + H+ <=> D-erythro-3-Methylmalate + NAD+ (R00994, EC 1.1.1.85). Catalysed by 3-isopropylmalate dehydrogenase: leuB (Avi_4359).

Further reactions:
* N-Acetyl-L-citrulline => L-Citrulline. N-Acetyl-L-citrulline + H2O <=> Acetate + L-Citrulline (R09107, EC 3.5.1.16). Catalysed by acetylornithine deacetylase: argE.
* L-Threonine => 2-Oxobutanoate. L-Threonine <=> 2-Oxobutanoate + Ammonia (R00996, EC 4.3.1.19). Catalysed by threonine dehydratase: ilvA (Avi_2496), ilvA (Avi_9151).
* L-Methionine => S-Adenosyl-L-methionine. Orthophosphate + Diphosphate + S-Adenosyl-L-methionine <=> ATP + L-Methionine + H2O (R00177, EC 2.5.1.6). Catalysed by S-adenosylmethionine synthetase: metK (Avi_0444).
* S-Adenosyl-L-homocysteine => S-Ribosyl-L-homocysteine. S-Adenosyl-L-homocysteine + H2O <=> S-Ribosyl-L-homocysteine + Adenine (R00194, EC 3.2.2.9). Catalysed by adenosylhomocysteine nucleosidase: pfs (Avi_0328).
* L-Arginine => L-Ornithine + Urea. L-Arginine + H2O <=> L-Ornithine + Urea (R00551, EC 3.5.3.1). Catalysed by arginase: rocF (Avi_5977).
* D-Fructose 1,6-bisphosphate <=> D-Glyceraldehyde 3-phosphate. D-Fructose 1,6-bisphosphate <=> Glycerone phosphate + D-Glyceraldehyde 3-phosphate (R01068, EC 4.1.2.13). Catalysed by fructose-bisphosphate aldolase, class I: Avi_3652.
* Prephenate => 3-(4-Hydroxyphenyl)pyruvate. Prephenate + NAD+ <=> 3-(4-Hydroxyphenyl)pyruvate + CO2 + NADH + H+ (R01728, EC 1.3.1.12). Catalysed by cyclohexadieny/prephenate dehydrogenase: tyrC (Avi_4033).
* 3-(4-Hydroxyphenyl)pyruvate => L-Tyrosine. L-Tyrosine + 2-Oxoglutarate <=> 3-(4-Hydroxyphenyl)pyruvate + L-Glutamate (R00734, EC 2.6.1.1, 2.6.1.9). Catalysed by aspartate aminotransferase: aatA; aspartate aminotransferase: Avi_7524; histidinol-phosphate aminotransferase: hisC.
* L-Arogenate => L-Tyrosine. L-Arogenate + NAD+ <=> L-Tyrosine + CO2 + NADH + H+ (R00732, EC 1.3.1.43). Catalysed by cyclohexadieny/prephenate dehydrogenase: tyrC.
* L-Arogenate => L-Phenylalanine. L-Arogenate <=> L-Phenylalanine + H2O + CO2 (R00691, EC 4.2.1.51, 4.2.1.91). Catalysed by cyclohexadienyl dehydratase: Avi_0614; prephenate dehydratase: pheA.
* D-Ribose 5-phosphate => 5-Phospho-alpha-D-ribose 1-diphosphate. ATP + D-Ribose 5-phosphate <=> AMP + 5-Phospho-alpha-D-ribose 1-diphosphate (R01049, EC 2.7.6.1). Catalysed by ribose-phosphate pyrophosphokinase: prsA (Avi_3177).
* Pyruvate => Oxaloacetate. ATP + Pyruvate + HCO3- <=> ADP + Orthophosphate + Oxaloacetate (R00344, EC 6.4.1.1). Catalysed by pyruvate carboxylase: pycA (Avi_4375).
* 3-Methyl-2-oxobutanoic acid => alpha-Isopropylmalate. alpha-Isopropylmalate + CoA <=> Acetyl-CoA + 3-Methyl-2-oxobutanoic acid + H2O (R01213, EC 2.3.3.13). Catalysed by 2-isopropylmalate synthase: Avi_1477, leuA (Avi_3249), Avi_9608.
* alpha-Isopropylmalate => (2R,3S)-3-Isopropylmalate. (2R,3S)-3-Isopropylmalate <=> alpha-Isopropylmalate (R10170, EC 4.2.1.33). Catalysed by 3-isopropylmalate/(R)-2-methylmalate dehydratase large subunit: leuC; 3-isopropylmalate/(R)-2-methylmalate dehydratase small subunit: leuD.
* (2R,3S)-3-Isopropylmalate => 4-Methyl-2-oxopentanoate. (2R,3S)-3-Isopropylmalate + NAD+ <=> 4-Methyl-2-oxopentanoate + CO2 + NADH + H+ (R10052, EC 1.1.1.85). Catalysed by 3-isopropylmalate dehydrogenase: leuB.
* L-Aspartate <=> Oxaloacetate. L-Aspartate + 2-Oxoglutarate <=> Oxaloacetate + L-Glutamate (R00355, EC 2.6.1.1). Catalysed by aspartate aminotransferase: aatA; aspartate aminotransferase: Avi_7524.
* L-Glutamate => L-Glutamine. ATP + L-Glutamate + Ammonia <=> ADP + Orthophosphate + L-Glutamine (R00253, EC 6.3.1.2). Catalysed by glutamine synthetase: glnA (Avi_0800), glnA (Avi_1406), glnA (Avi_2375), glnA (Avi_3344), glnA (Avi_5752).
* L-Glutamine => L-Glutamate. 2 L-Glutamate + NADP+ <=> L-Glutamine + 2-Oxoglutarate + NADPH + H+ (R00114, EC 1.4.1.13). Catalysed by glutamate synthase (NADPH) large chain: gltB (Avi_3734); glutamate synthase (NADPH) small chain: gltD (Avi_3730).
* L-Threonine <=> Glycine. L-Threonine <=> Glycine + Acetaldehyde (R00751, EC 4.1.2.48). Catalysed by threonine aldolase: Avi_3736.
* Glycine <=> L-Serine. 5,10-Methylenetetrahydrofolate + Glycine + H2O <=> Tetrahydrofolate + L-Serine (R00945, EC 2.1.2.1). Catalysed by glycine hydroxymethyltransferase: glyA (Avi_1610), Avi_3366.
* L-Serine => Pyruvate. L-Serine <=> Pyruvate + Ammonia (R00220, EC 4.3.1.17, 4.3.1.19). Catalysed by L-serine dehydratase: sdaA (Avi_2612); threonine dehydratase: ilvA.
* L-Ornithine => L-Proline. L-Ornithine <=> L-Proline + Ammonia (R00671, EC 4.3.1.12). Catalysed by ornithine cyclodeaminase: ocd (Avi_5979).
* (S)-1-Pyrroline-5-carboxylate => L-Proline. L-Proline + NAD+ <=> (S)-1-Pyrroline-5-carboxylate + NADH + H+ (R01248, EC 1.5.1.2). Catalysed by pyrroline-5-carboxylate reductase: proC.
* O-Phospho-L-serine => L-Cysteine. O-Phospho-L-serine + Hydrogen sulfide <=> L-Cysteine + Orthophosphate (R07274, EC 2.5.1.47). Catalysed by cysteine synthase: cysK.
* L-Histidinol => L-Histidine. L-Histidinol + 2 NAD+ + H2O <=> L-Histidine + 2 NADH + 2 H+ (R01158, EC 1.1.1.23). Catalysed by histidinol dehydrogenase: hisD.
* L-Leucine <=> 4-Methyl-2-oxopentanoate. L-Leucine + 2-Oxoglutarate <=> 4-Methyl-2-oxopentanoate + L-Glutamate (R01090, EC 2.6.1.42). Catalysed by branched-chain amino acid aminotransferase: ilvE, Avi_1393.

Modules complete in this genome:
* Valine/isoleucine biosynthesis, pyruvate => valine / 2-oxobutanoate => isoleucine (M00019)
* Serine biosynthesis, glycerate-3P => serine (M00020)
* Cysteine biosynthesis, serine => cysteine (M00021)
* Shikimate pathway, phosphoenolpyruvate + erythrose-4P => chorismate (M00022)
* Tryptophan biosynthesis, chorismate => tryptophan (M00023)
* Histidine biosynthesis, PRPP => histidine (M00026)
* Ornithine biosynthesis, glutamate => ornithine (M00028)
* Citrate cycle, first carbon oxidation, oxaloacetate => 2-oxoglutarate (M00010)
* Glycolysis, core module involving three-carbon compounds (M00002)
* PRPP biosynthesis, ribose-5P => PRPP (M00005)
* Pentose phosphate pathway, non-oxidative phase, fructose-6P => ribose-5P (M00007)
* Proline biosynthesis, glutamate => proline (M00015)
* Lysine biosynthesis, succinyl-DAP pathway, aspartate => lysine (M00016)
* Threonine biosynthesis, aspartate => homoserine => threonine (M00018)
* Isoleucine biosynthesis, threonine => 2-oxobutanoate => isoleucine (M00570)
* Leucine biosynthesis, 2-oxoisovalerate => 2-oxoisocaproate (M00432)
* Arginine biosynthesis, ornithine => arginine (M00844)
